Pathway: Degradation of aromatic compounds - Pseudoalteromonas shioyasakiensis
KEGG pathway psho01220
Organism: Pseudoalteromonas shioyasakiensis (Prokaryotes > Bacteria > other Gammaproteobacteria > Pseudoalteromonas)
Projected from a reference pathway through KEGG orthologs, so not all of it need apply to this organism.
Class: Pathway map

Microorganisms are known to be capable of degrading diverse chemical substances including man-made chemicals in the environment that are mostly aromatic compounds. This diagram illustrates combination patterns of reaction modules for biodegradation of aromatic compounds, consisting of three main types of ring dihydroxylation modules, followed by meta- or ortho-cleavage modules, together with an optional preprocessing module for converting methyl group to carboxyl group on the aromatic ring.

## Reactions
* 5-Carboxymethyl-2-hydroxymuconate <=> 5-Carboxy-2-oxohept-3-enedioate (R04379, EC 5.3.3.10). Catalysed by 5-carboxymethyl-2-hydroxymuconate isomerase: KQ246_11515.
* Phenol => 4-Hydroxybenzoate. 4-Hydroxybenzoate <=> Phenol + CO2 (R01238, EC 4.1.1.61). Catalysed by flavin prenyltransferase: KQ246_11190.
* 1-Hydroxymethylnaphthalene => 1-Naphthaldehyde. 1-Hydroxymethylnaphthalene + NAD+ <=> 1-Naphthaldehyde + NADH + H+ (R06917, EC 1.1.1.1). Catalysed by S-(hydroxymethyl)glutathione dehydrogenase / alcohol dehydrogenase: KQ246_06280; alcohol dehydrogenase, propanol-preferring: adhP (KQ246_17945).
* (2-Naphthyl)methanol => 2-Naphthaldehyde. (2-Naphthyl)methanol + NAD+ <=> 2-Naphthaldehyde + NADH + H+ (R06927, EC 1.1.1.1). Catalysed by S-(hydroxymethyl)glutathione dehydrogenase / alcohol dehydrogenase: KQ246_06280; alcohol dehydrogenase, propanol-preferring: adhP.
